Phenylpropanoid biosynthesis in Escherichia coli KTE116
Subsystem of AGORA2 Escherichia coli KTE116, a genome-scale metabolic model of Escherichia coli KTE116, version 2.01. It holds 4 reactions and 2 genes.

1. Coniferyl aldehyde:NADP oxidoreductase
   Coniferaldehyde + H2O + NADP+ <=> Ferulate + 2 H+ + NADPH  (cytosol)
   Genes: A1Y3_RS14090 or WP_001299679.1

2. Coniferyl aldehyde:NAD oxidoreductase
   Coniferaldehyde + H2O + NAD+ <=> Ferulate + 2 H+ + NADH  (cytosol)
   Genes: WP_001299679.1 or A1Y3_RS14090

3. sinapoyl aldehyde:NADP oxidoreductase
   H2O + NADP+ + Sinapaldehyde <=> 2 H+ + NADPH + Sinapate  (cytosol)
   Genes: WP_001299679.1 or A1Y3_RS14090

4. sinapoyl aldehyde:NAD oxidoreductase
   H2O + NAD+ + Sinapaldehyde <=> 2 H+ + NADH + Sinapate  (cytosol)
   Genes: A1Y3_RS14090 or WP_001299679.1